Terpenoid backbone biosynthesis in an organism or community that the file does not name
Subsystem of SRR9275250.asm1 (Gibbons-Lab/2021_microbiome_course_data), a genome-scale metabolic model of an organism or community that the file does not name. It holds 4 reactions and 2 genes.
The model file names no subsystems; reactions are grouped by the subsystem or pathway that their identifiers have in BiGG, VMH, KEGG or MetaCyc, so a group may be only a fragment of its pathway.

1. Geranylgeranyltranstransferase (GGTT), EC 2.5.1.81
   Geranylgeranyl diphosphate + Isopentenyl diphosphate → All trans Pentaprenyl diphosphate + Diphosphate  (cytosol)
   Genes: k141_5_33
   Rhea 25694, 25695; KEGG R07475; MetaNetX MNXR100137

2. Trans pentaprenyltranstransferase (PPTT), EC 2.5.1.-
   Isopentenyl diphosphate + All trans Pentaprenyl diphosphate → All trans Hexaprenyl diphosphate + Diphosphate  (cytosol)
   Genes: k141_5_33
   Rhea 22632, 22633; KEGG R05613; MetaNetX MNXR103150

3. MECDPDH4E
   2-C-methyl-D-erythritol 2,4-cyclodiphosphate + Reduced ferredoxin + H+ ⇌ Oxidized ferredoxin + 1-hydroxy-2-methyl-2-(E)-butenyl 4-diphosphate + H2O  (cytosol)
   Genes: k141_32_116

4. 2C-methyl-D-erythritol 2,4 cyclodiphosphate dehydratase (MECDPDH_syn)
   2-C-methyl-D-erythritol 2,4-cyclodiphosphate + NADPH → 1-hydroxy-2-methyl-2-(E)-butenyl 4-diphosphate + H2O + NADP+  (cytosol)
   Genes: k141_32_116
   MetaNetX MNXR101451